AGORA2 Escherichia coli str K 12 substr W3110: Pyrimidine catabolism
Organism: Escherichia coli str K 12 substr W3110
12 reactions and 7 genes.

1. Cytosine Deaminase, EC 3.5.4.1
   cytosine + H2O + H+ -> Ammonium + uracil  (cytosol)
   Genes: Y75_RS01735

2. Pyrimidine-Nucleoside Phosphorylase (Uracil), EC 2.4.2.2, 2.4.2.3
   phosphate + Uridine <-> alpha-D-Ribose 1-phosphate + uracil  (cytosol)
   Genes: Y75_RS17965

3. DUTP Diphosphatase, EC 3.6.1.-, 3.6.1.23, 3.6.1.9
   dUTP + H2O -> dUMP + H+ + Diphosphate  (cytosol)
   Genes: Y75_RS18980

4. 5-Nucleotidase (dUMP), EC 3.1.3.5, 3.1.3.89
   dUMP + H2O -> Deoxyuridine + phosphate  (cytosol)
   Genes: Y75_RS02470 or Y75_RS14315

5. 5-Methylcytosine aminohydrolase, EC 3.5.4.1
   5-Methylcytosine + H2O + H+ -> Ammonium + Thymine  (cytosol)
   Genes: Y75_RS01735

6. Thymidine Phosphorylase, EC 2.4.2.2, 2.4.2.4
   phosphate + Thymidine <-> 2-Deoxy-D-ribose 1-phosphate + Thymine  (cytosol)
   Genes: Y75_RS22915

7. 5-Nucleotidase (UMP), EC 3.1.3.5
   H2O + UMP -> phosphate + Uridine  (cytosol)
   Genes: Y75_RS02470

8. 5-Nucleotidase (dCMP), EC 3.1.3.5, 3.1.3.89
   dCMP + H2O -> Deoxycytidine + phosphate  (cytosol)
   Genes: Y75_RS02470

9. Deoxycytidine Deaminase, EC 3.5.4.5
   Deoxycytidine + H2O + H+ -> Deoxyuridine + Ammonium  (cytosol)
   Genes: Y75_RS11240

10. 5-Nucleotidase (CMP), EC 3.1.3.5, 3.1.3.91
   CMP + H2O -> Cytidine + phosphate  (cytosol)
   Genes: Y75_RS02470

11. Cytidine Deaminase, EC 3.5.4.5
   Cytidine + H2O + H+ -> Ammonium + Uridine  (cytosol)
   Genes: Y75_RS11240

12. 5-Nucleotidase (dTMP), EC 3.1.3.35, 3.1.3.5, 3.1.3.89
   dTMP + H2O -> phosphate + Thymidine  (cytosol)
   Genes: Y75_RS02470

Genes: Y75_RS01735, Y75_RS11240, Y75_RS18980, Y75_RS02470, Y75_RS14315, Y75_RS17965, Y75_RS22915